Transport, Outer Membrane Porin in an organism or community that the file does not name
Subsystem of NP_bin_29_pep (JianfengLiu1/Biohydrogen_GEMs_iMeta), a genome-scale metabolic model of an organism or community that the file does not name. It holds 29 reactions and 1 gene.
The model file names no subsystems; reactions are grouped by the subsystem or pathway that their identifiers have in BiGG, VMH, KEGG or MetaCyc, so a group may be only a fragment of its pathway.

1. 3AMP transport via diffusion (extracellular to periplasm)
   3 AMP [extracellular space] <=> 3 AMP [periplasm]

2. LalaDgluMdapDala (pentapeptide) transport via diffusion (extracellular to periplasm)
   L-alanine-D-glutamate-meso-2,6-diaminoheptanedioate-D-alanine [extracellular space] <=> L-alanine-D-glutamate-meso-2,6-diaminoheptanedioate-D-alanine [periplasm]

3. Agmatine transport via diffusion (extracellular to periplasm)
   Agmatine [extracellular space] <=> Agmatine [periplasm]

4. GlcNAc-anhMurNAc transport via diffusion (extracellular to periplasm)
   N-Acetyl-D-glucosamine(anhydrous)N-Acetylmuramic acid [extracellular space] <=> N-Acetyl-D-glucosamine(anhydrous)N-Acetylmuramic acid [periplasm]

5. Cadmium (Cd+2) transport via diffusion (extracellular to periplasm)
   Cadmium [extracellular space] <=> Cadmium [periplasm]

6. L-Cysteinylglycine transport via diffusion (extracellular to periplasm)
   Cys Gly [extracellular space] <=> Cys Gly [periplasm]

7. Cellobiose transport transport via diffusion extracellular to periplasm
   Cellobiose [extracellular space] <=> Cellobiose [periplasm]

8. CO2 transport via diffusion (extracellular to periplasm)
   CO2 [extracellular space] <=> CO2 [periplasm]
   Genes: none (spontaneous)

9. D-Alanine transport via diffusion (extracellular to periplasm)
   D-Alanine [extracellular space] <=> D-Alanine [periplasm]

10. Glycero-3-phosphocholine transport via diffusion (extracellular to periplasm)
   Sn-Glycero-3-phosphocholine [extracellular space] <=> Sn-Glycero-3-phosphocholine [periplasm]

11. Glycero-3-phospho-1-inositol transport via diffusion (extracellular to periplasm)
   Sn-Glycero-3-phospho-1-inositol [extracellular space] <=> Sn-Glycero-3-phospho-1-inositol [periplasm]

12. Glycerophosphserine transport via diffusion (extracellular to periplasm)
   Glycerophosphoserine [extracellular space] <=> Glycerophosphoserine [periplasm]

13. D-galactose transport via diffusion (extracellular to periplasm)
   D-Galactose [extracellular space] <=> D-Galactose [periplasm]

14. L-glutamine transport via diffusion (extracellular to periplasm)
   L-Glutamine [extracellular space] <=> L-Glutamine [periplasm]

15. Hydrogen peroxide transport via diffusion (external)
   Hydrogen peroxide [extracellular space] <=> Hydrogen peroxide [periplasm]
   Genes: none (spontaneous)

16. H2O transport via diffusion (extracellular to periplasm)
   H2O [extracellular space] <=> H2O [periplasm]
   Genes: none (spontaneous)

17. Hydrogen transport via diffusion (extracellular to periplasm)
   Hydrogen [extracellular space] <=> Hydrogen [periplasm]
   Genes: NP_bin_29_GM000750

18. L-lysine transport via diffusion (extracellular to periplasm)
   L-Lysine [extracellular space] <=> L-Lysine [periplasm]

19. Methanol transport via diffusion (extracellular to periplasm)
   Methanol [extracellular space] <=> Methanol [periplasm]
   Genes: none (spontaneous)

20. Manganese (Mn+2) transport via diffusion (extracellular to periplasm)
   Manganese [extracellular space] <=> Manganese [periplasm]

21. Ammonia transport via diffusion (extracellular to periplasm)
   Ammonium [extracellular space] <=> Ammonium [periplasm]
   Genes: none (spontaneous)

22. Ornithine transport via diffusion (extracellular to periplasm)
   Ornithine [extracellular space] <=> Ornithine [periplasm]

23. Putrescine transport via diffusion (extracellular to periplasm)
   Putrescine [extracellular space] <=> Putrescine [periplasm]

24. Ribose transport via diffusion (extracellular to periplasm)
   D-Ribose [extracellular space] <=> D-Ribose [periplasm]

25. Sucrose transport transport via diffusion (extracellular to periplasm)
   Sucrose [extracellular space] <=> Sucrose [periplasm]

26. L-threonine transport via diffusion (extracellular to periplasm)
   L-Threonine [extracellular space] <=> L-Threonine [periplasm]

27. L-valine transport via diffusion (extracellular to periplasm)
   L-Valine [extracellular space] <=> L-Valine [periplasm]

28. L-xylulose transport via diffusion (extracellular to periplasm)
   L-Xylulose [extracellular space] <=> L-Xylulose [periplasm]

29. D-xylose transport via diffusion (extracellular to periplasm)
   D-Xylose [extracellular space] <=> D-Xylose [periplasm]